One subsystem of output_orthofinder_from_HS (PaulineGHG/aucomana), a genome-scale metabolic model of an organism or community that the file does not name: 4 reactions and 4 genes.

reaction | equation | compartment | EC | gene rule | PMID
phospho-N-acetylmuramoyl-pentapeptide- transferase | UDP-N-acetyl-α-D-muramoyl-L-alanyl-γ-D-glutamyl-L-lysyl-D-alanine + di-trans,octa-cis-undecaprenyl phosphate → undecaprenyl-diphospho-N-acetylmuramoyl-L-alanyl-γ-D-glutamyl-L-lysyl- D-alanine + UMP | cytosol | - | EC042_0088 | -
undecaprenyldiphospho-muramoylpentapeptide beta-N-acetylglucosaminyltransferase | undecaprenyl-diphospho-N-acetylmuramoyl-L-alanyl-γ-D-glutamyl-L-lysyl- D-alanine + UDP-N-acetyl-α-D-glucosamine → H+ + ditrans,octacis-undecaprenyldiphospho-N-acetyl-(N-acetylglucosaminyl)muramoyl-L-alanyl-γ-D-glutamyl-L-lysyl-D-alanine + UDP | cytosol | - | EC042_0091 | -
penicillin-binding protein 1B | 2 ditrans,octacis-undecaprenyldiphospho-N-acetyl-(N-acetylglucosaminyl)muramoyl-L-alanyl-γ-D-isoglutaminyl-N-(β-D-asparaginyl)-L-lysyl-D-alanine → H+ + a peptidoglycan dimer (E. faecium, tetrapeptide) + di-trans,octa-cis-undecaprenyl diphosphate | cytosol | - | (EC042_0149) or (EC042_0085) | -
penicillin-binding protein 1B | a peptidoglycan with (L-alanyl-γ-D-glutamyl-L-lysyl-D-alanyl-D-alanine) pentapeptide + ditrans,octacis-undecaprenyldiphospho-N-acetyl-(N-acetyl-β-D-glucosaminyl)muramoyl-L-alanyl-γ-D-glutamyl-L-lysyl-D-alanyl-D-alanine → di-trans,octa-cis-undecaprenyl diphosphate + a peptidoglycan with (L-alanyl-γ-D-glutamyl-L-lysyl-D-alanyl-D-alanine) pentapeptide | cytosol | - | (EC042_0149) or (EC042_0085) | -

Subsystem: peptidoglycan biosynthesis V (beta-lactam resistance)